D-Glutamine and D-glutamate metabolism in Gleimia coleocanis DSM 15436
Subsystem of 525245.3 (emmamglass/ProbioticsAndWomensHealth), a genome-scale metabolic model of Gleimia coleocanis DSM 15436. It holds 3 reactions and 5 genes.
The model file names no subsystems; reactions are grouped by the subsystem or pathway that their identifiers have in BiGG, VMH, KEGG or MetaCyc, so a group may be only a fragment of its pathway.
Gene identifiers with a prefix, such as ndk:I601_2734, appear to be sequence matches in KEGG and can belong to other species.

1. UDP-N-acetylmuramate:L-alanine ligase (ADP-forming) (rxn02286_c), EC 6.3.2.8
   L-Alanine + UDP-MurNAc + ATP => ADP + Phosphate + H+ + UDP-N-acetylmuramoyl-L-alanine  (cytosol)
   Genes: ndk:I601_2734 or gez:FE251_05355

2. UDP-N-acetylmuramoyl-L-alanine:D-glutamate ligase(ADP-forming) (rxn02008_c), EC 6.3.2.9
   UDP-N-acetylmuramoyl-L-alanine + D-Glutamate + ATP => UDP-N-acetylmuramoyl-L-alanyl-D-glutamate + ADP + Phosphate + H+  (cytosol)
   Genes: rav:AAT18_15360 or soo:FBF35_06550

3. Glutamate Racemase (rxn00193_c), EC 5.1.1.3
   L-Glutamate <=> D-Glutamate  (cytosol)
   Genes: gez:FE251_03525